Pathway: Nitrogen metabolism - Aminobacter sp. NyZ550
KEGG pathway amio00910
Organism: Aminobacter sp. NyZ550 (Prokaryotes > Bacteria > Alphaproteobacteria > Aminobacter)
Projected from a reference pathway through KEGG orthologs, so not all of it need apply to this organism.
Only part of this genome's gene assignments is listed here.
Class: Metabolism > Energy metabolism

The biological process of the nitrogen cycle is a complex interplay among different microorganisms catalyzing different reactions, where nitrogen is found in various oxidation states ranging from +5 in nitrate to -3 in ammonia. The core nitrogen cycle involves four reduction pathways and two oxidation pathways. Nitrogen fixation is the process of reducing atmospheric molecular nitrogen to ammonia, a biologically useful reduced form incorporated into amino acids and other vital compounds. The ability of fixing atmospheric nitrogen by the nitrogenase enzyme complex is present in restricted prokaryotes (diazotrophs). The other reduction pathways are assimilatory nitrate reduction and dissimilatory nitrate reduction both for conversion to ammonia, and denitrification. Denitrification is a respiration in which nitrate or nitrite is reduced as a terminal electron acceptor under low oxygen or anoxic conditions, producing gaseous nitrogen compounds (N2, NO and N2O) to the atmosphere. The two oxidation pathways are nitrification and anaerobic ammonium oxidation (anammox). Nitrification is the oxidation of ammonia (NH3) with oxygen into nitrite followed by the oxidation of nitrite into nitrate. The first step is performed by ammonia-oxidizing microorganisms (e.g., Nitrosomonas and Nitrosococcus) and the second step by nitrite-oxidizing microorganisms (e.g., Nitrobacter). Anammox is a biochemical process of oxidizing ammonium (NH4+) into dinitrogen gas (N2) using nitrite as an electron acceptor. It occurs in the anammoxosome, a membrane bound compartment inside the cytoplasm, of anammox bacteria (e.g., Planctomycetes).

Denitrification, nitrate => nitrogen (module M00529, complete in this genome)
Step 1: Nitrate <=> Nitrite. Nitrite + Acceptor + H2O <=> Nitrate + Reduced acceptor (R00798, EC 1.7.99.-). Catalysed by nitrate reductase (cytochrome): napA (N7E70_025020).
  Alternative to step 1: Nitrate => Nitrite. 2 Ferrocytochrome + Nitrate <=> 2 Ferricytochrome + Nitrite + H2O (R03071, EC 1.9.6.1). Catalysed by nitrate reductase (cytochrome): napA.
Step 2: Nitrite => Nitric oxide. Nitric oxide + H2O + Ferricytochrome c <=> Nitrite + Ferrocytochrome c + H+ (R00783, EC 1.7.2.1). Catalysed by nitrite reductase (NO-forming): nirK (N7E70_025005). Alternatively: Nitric oxide + H2O + Oxidized azurin <=> Nitrite + Reduced azurin + H+ (R00785, EC 1.7.2.1). Catalysed by nitrite reductase (NO-forming): nirK.
Step 3: Nitric oxide => Nitrous oxide. Reaction R00294.
Step 4: Nitrous oxide => Nitrogen. Nitrogen + 2 Ferricytochrome c + H2O <=> Nitrous oxide + 2 Ferrocytochrome c + 2 H+ (R02804, EC 1.7.2.4). Catalysed by nitrous-oxide reductase: nosZ (N7E70_024945).

Further reactions
  Ammonia => L-Glutamine. ATP + L-Glutamate + Ammonia <=> ADP + Orthophosphate + L-Glutamine (R00253, EC 6.3.1.2). Catalysed by glutamine synthetase: N7E70_025755.
  L-Glutamate <=> Ammonia. L-Glutamate + NADP+ + H2O <=> 2-Oxoglutarate + Ammonia + NADPH + H+ (R00248, EC 1.4.1.13). Catalysed by glutamate synthase (NADPH) large chain: gltB (N7E70_009905).
  L-Glutamine => L-Glutamate. 2 L-Glutamate + NADP+ <=> L-Glutamine + 2-Oxoglutarate + NADPH + H+ (R00114, EC 1.4.1.13). Catalysed by glutamate synthase (NADPH) large chain: gltB.
  Formamide => Ammonia + Formate. Formamide + H2O <=> Formate + Ammonia (R00524, EC 3.5.1.49). Catalysed by formamidase: N7E70_014715.

Modules complete in this genome
  Denitrification, nitrate => nitrogen (M00529)
